EMBL GEMs Varibaculum cambriense DSM 15806: Inorganic Ion Transport and Metabolism
Organism: Varibaculum cambriense DSM 15806
16 reactions and 9 genes.
The model file names no subsystems; reactions are grouped by the subsystem or pathway that their identifiers have in BiGG, VMH, KEGG or MetaCyc, so a group may be only a fragment of its pathway.

1. Chloride transport out via proton antiport (2:1) (periplasm) (CLt3_2pp)
   H+ [cytosol] + 2 Chloride [periplasm] -> 2 Chloride [cytosol] + H+ [periplasm]
   Genes: WP_022863982.1

2. Iron (II) transport via ABC system (periplasm) (FE2abcpp)
   ATP [cytosol] + H2O [cytosol] + Fe2+ [periplasm] -> ADP [cytosol] + Fe2+ [cytosol] + H+ [cytosol] + Phosphate [cytosol]
   Genes: obgE

3. Iron (II) transport in via proton symport (periplasm) (FE2t2pp)
   Fe2+ [periplasm] + H+ [periplasm] -> Fe2+ [cytosol] + H+ [cytosol]
   Genes: F605_RS0105535

4. Ferroxidase (FEROpp), EC 1.16.3.1
   4 Fe2+ + 4 H+ + O2 -> 4 Fe3+ + 2 H2O  (periplasm)

5. Magnesium (Mg+2) ABC transporter (ubtake, periplasm) (MG2uabcpp), EC 3.6.3.2
   ATP [cytosol] + H2O [cytosol] + Magnesium [periplasm] -> ADP [cytosol] + H+ [cytosol] + Magnesium [cytosol] + Phosphate [cytosol]
   Genes: F605_RS08955 or F605_RS0106715

6. Manganese (Mn+2) transport out via proton antiport (periplasm) (MN2t3pp)
   Mn2+ [cytosol] + H+ [periplasm] -> H+ [cytosol] + Mn2+ [periplasm]
   Genes: WP_081639109.1

7. Sodium proton antiporter (H:NA is 2) (periplasm) (NAt3_2pp)
   Sodium [cytosol] + 2 H+ [periplasm] -> 2 H+ [cytosol] + Sodium [periplasm]
   Genes: nhaA

8. Ammonia reversible transport (periplasm) (NH4tpp)
   Ammonium [periplasm] <-> Ammonium [cytosol]
   Genes: none (spontaneous)

9. Nitrate transport in via nitrite antiport (periplasm) (NO3t7pp)
   Nitrite [cytosol] + Nitrate [periplasm] -> Nitrate [cytosol] + Nitrite [periplasm]
   Genes: F605_RS0104015

10. O2 transport via diffusion (periplasm) (O2tpp)
   O2 [periplasm] <-> O2 [cytosol]
   Genes: none (spontaneous)

11. Phosphate reversible transport via symport (periplasm) (PIt2rpp)
   H+ [periplasm] + Phosphate [periplasm] <-> H+ [cytosol] + Phosphate [cytosol]
   Genes: F605_RS0102880

12. Zinc (Zn+2) transport out via proton antiport (periplasm) (ZN2t3pp)
   Zinc [cytosol] + H+ [periplasm] -> H+ [cytosol] + Zinc [periplasm]
   Genes: WP_081639109.1

13. Cobalt (Co+2) transport out via proton antiport (periplasm) (COBALT2t3pp)
   Co2+ [cytosol] + H+ [periplasm] -> H+ [cytosol] + Co2+ [periplasm]
   Genes: WP_081639109.1

14. Cobalt transport in via permease (no H+) (COBALT2tpp)
   Co2+ [periplasm] -> Co2+ [cytosol]

15. Nickle (Ni+2) transport out via proton antiport (periplasm) (NI2t3pp)
   Nickel [cytosol] + H+ [periplasm] -> H+ [cytosol] + Nickel [periplasm]
   Genes: WP_081639109.1

16. Nickel (+2) transport in via permease (no H+) (NI2tpp)
   Nickel [periplasm] -> Nickel [cytosol]